agita_genomic (mishakula-group/Dechloromonas_agitata_GSM): formaldehyde oxidation I
Organism: an organism or community that the file does not name
7 reactions and 1 gene.

- D-glucose-6-phosphate-c0 <-> D-fructose-6-phosphate in the cytosol. D-glucose-6-phosphate aldose-ketose-isomerase (EC 5.3.1.9), encoded by NZ_KI912532_1_1506005_1504437. KEGG R00771; MetaNetX MNXR106678.
- beta-D-Glucose 6-phosphate-c0 <-> D-fructose-6-phosphate in the cytosol. beta-D-Glucose 6-phosphate ketol-isomerase (EC 5.3.1.9), encoded by NZ_KI912532_1_1506005_1504437.
- NADP-c0 + D-glucose-6-phosphate-c0 <-> H+-c0 + NADPH-c0 + 6-phospho-D-glucono-1-5-lactone-c0 in the cytosol. D-glucose-6-phosphate:NADP+ 1-oxidoreductase (EC 1.1.1.49), no gene assigned. KEGG R00835; MetaNetX MNXR99907.
- NADP-c0 + beta-D-Glucose 6-phosphate-c0 <-> H+-c0 + NADPH-c0 + 6-phospho-D-glucono-1-5-lactone-c0 in the cytosol. beta-D-Glucose-6-phosphate:NADP+ 1-oxoreductase (EC 1.1.1.49), no gene assigned. KEGG R02736; MetaNetX MNXR99903.
- NADP-c0 + alpha-D-Glucose 6-phosphate-c0 <-> H+-c0 + NADPH-c0 + 6-phospho-D-glucono-1-5-lactone-c0 in the cytosol. D-glucose-6-phosphate:NADP+ 1-oxidoreductase (EC 1.1.1.49), no gene assigned.
- D-glucose-6-phosphate-c0 <-> beta-D-Glucose 6-phosphate-c0 in the cytosol. alpha-D-Glucose 6-phosphate ketol-isomerase (EC 5.3.1.9), encoded by NZ_KI912532_1_1506005_1504437.
- alpha-D-Glucose 6-phosphate-c0 <-> beta-D-Fructose 6-phosphate-c0 in the cytosol. alpha-D-Glucose 6-phosphate ketol-isomerase (EC 5.3.1.9), encoded by NZ_KI912532_1_1506005_1504437.